Model Exported from COBRA Toolbox (hongzhonglu/yeast_GEM_multi_omics_analysis): Riboflavin metabolism
Organism: Saccharomyces cerevisiae S288C
12 reactions and 13 genes.

- D-ribulose 5-phosphate => 2-hydroxy-3-oxobutyl phosphate + formate + H+ in the cytoplasm. 3,4-dihydroxy-2-butanone-4-phosphate synthase, encoded by RIB3 [YDR487C].
- 2-hydroxy-3-oxobutyl phosphate + 5-amino-6-(D-ribitylamino)uracil => 6,7-dimethyl-8-(1-D-ribityl)lumazine + H+ + 2 H2O + phosphate in the cytoplasm. riboflavin synthase, encoded by RIB4 [YOL143C]. model.S(601,738) curated (PR #222)
- 2 6,7-dimethyl-8-(1-D-ribityl)lumazine + H+ => 5-amino-6-(D-ribitylamino)uracil + riboflavin in the cytoplasm. riboflavin synthase, encoded by RIB5 [YBR256C]. model.S(601,739) curated (PR #222)
- FMN + H2O <=> phosphate + riboflavin in the cytoplasm. riboflavin-5-phosphate phosphohydrolase, encoded by DIA3 [YDL024C]. added after new annotation (PR #142)
- FMN + H2O => phosphate + riboflavin in the cytoplasm. acid phosphatase (secreted), encoded by PHO5 [YBR093C] or PHO11 [YAR071W] or PHO3 [YBR092C] or PHO12 [YHR215W].
- ATP + FMN + H+ => diphosphate + FAD in the cytoplasm. FMN adenylyltransferase, encoded by FAD1 [YDL045C].
- FMN + 2 H+ + NADH => FMNH2 + NAD in the cytoplasm. FMN reductase, encoded by LOT6 [YLR011W]. model.S(601,338) curated (PR #222)
- FMN + 2 H+ + NADPH => FMNH2 + NADP(+) in the cytoplasm. FMN reductase, encoded by LOT6 [YLR011W]. model.S(601,339) curated (PR #222)
- GTP + 3 H2O => 2,5-diamino-4-hydroxy-6-(5-phosphoribosylamino)pyrimidine + diphosphate + formate + 2 H+ in the cytoplasm. GTP cyclohydrolase II, encoded by RIB1 [YBL033C].
- 2,5-diamino-4-hydroxy-6-(5-phosphoribosylamino)pyrimidine + H+ + NADPH => 2,5-diamino-6-(5-phosphono)ribitylamino-4(3H)-pyrimidinone + NADP(+) in the cytoplasm. 2,5-diamino-6-ribosylamino-4(3H)-pyrimidinone 5'-phosphate reductase (NADPH), encoded by RIB7 [YBR153W].
- 2,5-diamino-6-(5-phosphono)ribitylamino-4(3H)-pyrimidinone + H+ + H2O => 5-amino-6-(5-phosphoribitylamino)uracil + ammonium in the cytoplasm. 2,5-diamino-6-ribitylamino-4(3H)-pyrimidinone 5'-phosphate deaminase, encoded by RIB2 [YOL066C]. KEGG ID curated (PR #220)
- 5-amino-6-(5-phosphoribitylamino)uracil + H2O => 5-amino-6-(D-ribitylamino)uracil + phosphate in the cytoplasm. pyrimidine phosphatase, no gene assigned.

Genes: RIB2, RIB7, RIB3, PHO5, PHO11, PHO3, PHO12, FAD1, LOT6, RIB1, RIB4, RIB5, DIA3